KBase model GCF_000265385.1: Histidine metabolism
Organism: Aequorivita sublithincola DSM 14238
15 reactions and 14 genes.
The model file names no subsystems; reactions are grouped by the subsystem or pathway that their identifiers have in BiGG, VMH, KEGG or MetaCyc, so a group may be only a fragment of its pathway.

1. 5-Amino-2-oxopentanoate:2-oxoglutarate aminotransferase, EC 2.6.1.9
   2-Oxoglutarate + L-histidinol-phosphate <-> L-Glutamate + imidazole acetol-phosphate  (cytosol)
   Genes: AEQSU_RS13180

2. N-Formimino-L-glutamate formiminohydrolase, EC 3.5.3.8
   L-Glutamate + Formamide -> H2O + N-Formimino-L-glutamate  (cytosol)
   Genes: AEQSU_RS11725

3. 1-(5-phospho-D-ribosyl)-ATP:diphosphate phospho-alpha-D-ribosyl-transferase, EC 2.4.2.17
   ATP + PRPP -> PPi + H+ + Phosphoribosyl-ATP  (cytosol)
   Genes: AEQSU_RS13170

4. Phosphoribosyl-ATP pyrophosphohydrolase, EC 3.6.1.31
   H2O + Phosphoribosyl-ATP -> PPi + 2 H+ + Phosphoribosyl-AMP  (cytosol)
   Genes: AEQSU_RS13205

5. 1-(5-phospho-D-ribosyl)-AMP 1,6-hydrolase, EC 3.5.4.19
   H2O + Phosphoribosyl-AMP <-> phosphoribosylformiminoaicar-phosphate  (cytosol)
   Genes: AEQSU_RS13205

6. N-(5'-Phospho-D-ribosylformimino)-5-amino-1- (5''-phospho-D-ribosyl)-4-imidazolecarboxamide ketol-isomerase, EC 5.3.1.16
   H+ + phosphoribosylformiminoaicar-phosphate <-> phosphoribulosylformimino-AICAR-phosphate  (cytosol)
   Genes: AEQSU_RS13195

7. Imidazole-glycerol-3-phosphate synthase, EC 2.4.2.-, 4.1.3.-, 4.3.2.10
   L-Glutamine + phosphoribulosylformimino-AICAR-phosphate -> L-Glutamate + 2 H+ + D-erythro-imidazol-glycerol-phosphate + AICAR  (cytosol)
   Genes: AEQSU_RS13200 and AEQSU_RS13190

8. D-erythro-1-(Imidazol-4-yl)glycerol 3-phosphate hydro-lyase, EC 4.2.1.19
   D-erythro-imidazol-glycerol-phosphate -> H2O + imidazole acetol-phosphate  (cytosol)
   Genes: AEQSU_RS13185

9. L-Histidinol-phosphate phosphohydrolase, EC 3.1.3.15
   H2O + L-histidinol-phosphate -> Phosphate + L-Histidinol  (cytosol)
   Genes: AEQSU_RS13185

10. L-Histidinol:NAD+ oxidoreductase, EC 1.1.1.23
   NAD + L-Histidinol <-> NADH + H+ + L-Histidinal  (cytosol)
   Genes: AEQSU_RS13175

11. L-Histidinal:NAD+ oxidoreductase, EC 1.1.1.23
   H2O + NAD + L-Histidinal -> NADH + 2 H+ + L-Histidine  (cytosol)
   Genes: AEQSU_RS13175

12. L-histidine ammonia-lyase (urocanate-forming), EC 4.3.1.3
   L-Histidine -> NH3 + Urocanate  (cytosol)
   Genes: AEQSU_RS04625 and AEQSU_RS14050

13. 4,5-Dihydro-4-oxo-5-imidazolepropanoate hydro-lyase, EC 4.2.1.49
   H+ + 4-Imidazolone-5-propanoate <-> H2O + Urocanate  (cytosol)
   Genes: AEQSU_RS08925

14. 4-imidazolone-5-propanoate amidohydrolase, EC 3.5.2.7
   H2O + H+ + 4-Imidazolone-5-propanoate -> N-Formimino-L-glutamate  (cytosol)
   Genes: AEQSU_RS11730

15. Imidazole acetaldehyde:NAD+ oxidoreductase, EC 1.2.1.3
   H2O + NAD + Imidazole acetaldehyde -> NADH + 2 H+ + 4-Imidazoleacetate  (cytosol)
   Genes: AEQSU_RS01110

Genes: AEQSU_RS13180, AEQSU_RS04625, AEQSU_RS14050, AEQSU_RS13170, AEQSU_RS13185, AEQSU_RS13175, AEQSU_RS13205, AEQSU_RS13195, AEQSU_RS11730, AEQSU_RS13200, AEQSU_RS13190, AEQSU_RS01110, AEQSU_RS11725, AEQSU_RS08925